Organism: Saccharomyces cerevisiae
Category: Metabolic

Description:
The biosynthesis of cardiolipin (CL) begins in the endoplasmic reticulum. Glycerone phosphate interacts with an NADPH resulting in the release of NADP and glycerol 3-phosphate. Glycerol 3-phosphate reacts with glycerol-3-phosphate O-acyltransferase resulting in the release of 1-acyl-sn-glycerol 3-phosphate (lysophosphatidic acid or LysoPA). The resulting compound reacts with an acyl-CoA via lysophosphatidate acyltransferase, resulting in the release of a phosphatidic acid (PA or 1,2-diacyl-sn-glycerol 3-phosphate). Phosphatidic acid is transported to the mitochondrial outer membrane. Once in, it gets transported into the mitochondrial inner membrane. The phosphatidic acid reacts with cytidine triphosphate through a phosphatidate cytidyltransferase resulting in the release of a CDP-diacylglycerol (CDP-DG). The resulting compound reacts with a glycerol 3-phosphate through a CDP-diacylglycerol-glycerol-3-phosphate 3-phosphatidyltransferase resulting in the release of cytidine monophosphate and phosphatidylglycerophosphate (PGP). PGP reacts with phosphatidylglycerophosphatase GEP4 resulting in the release of phosphatidylglycerol (PG). PG reacts with a CDP-DG through a cardiolipin synthase resulting in the release of CL and cytidine monophosphate. Cardiolipin remodelling begins with the removal of an acyl chain to form 1-monolysocardiolipin (1-MLCL) via the lipase Cld1p. This is followed by the enzyme Taz1p transferring an acyl chain from a phospholipid (e.g. phosphatidylcholine) to reform cardiolipin.

Reactions:
1. Hydrogen Ion + Glycerone phosphate + NADPH => NADP + Glycerol 3-phosphate
2. (2E)-Hexadecenoyl-CoA + Glycerol 3-phosphate => Coenzyme A + 1-palmitoylglycerol 3-phosphate; catalyst: Glycerol-3-phosphate O-acyltransferase (GPT2, SCT1)
3. Palmityl-CoA + 1-palmitoylglycerol 3-phosphate => Coenzyme A + PA(14:1(11Z)/16:1(11Z)); catalyst: oleoyl-CoA: lysophosphatidate acyltransferase (LOA1, ALE1, TGL4, SLC1, TGL5)
4. Transport: PA(14:1(11Z)/16:1(11Z)) [Endoplasmic Reticulum] => PA(14:1(11Z)/16:1(11Z)) [Mitochondrial Outer Membrane]; transporter: ERMES COMPLEX (MMM1, MDM12, MDM10, MDM34)
5. Transport: PA(14:1(11Z)/16:1(11Z)) [Mitochondrial Outer Membrane] => PA(14:1(11Z)/16:1(11Z)) [Inner Membrane]; transporter: Ups1/Mdm35p heterodimer (UPS1, MDM35)
6. Cytidine triphosphate + Hydrogen Ion + PA(14:1(11Z)/16:1(11Z)) => CDP-DG(14:1(11Z)/16:1(11Z)) + Pyrophosphate; catalyst: Phosphatidate cytidylyltransferase (CDS1, TAM41); EC 2.7.7.41
7. CDP-DG(14:1(11Z)/16:1(11Z)) + Glycerol 3-phosphate => Cytidine monophosphate + Hydrogen Ion + PGP(14:1(11Z)/16:1(11Z)); catalyst: CDP-diacylglycerol--glycerol-3-phosphate 3-phosphatidyltransferase (PGS1); EC 2.7.8.5
8. Water + PGP(14:1(11Z)/16:1(11Z)) => PG(14:1(11Z)/16:1(11Z)) + Phosphate; catalyst: Phosphatidylglycerophosphatase GEP4, mitochondrial (GEP4); EC 3.1.3.27
9. PG(14:1(11Z)/16:1(11Z)) + CDP-DG(16:1(11Z)/18:1(9Z)) => Cytidine monophosphate + CL(14:1(11Z)/16:1(11Z)/16:1(11Z)/18:1(9Z)) + Hydrogen Ion; catalyst: Cardiolipin synthase (CMP-forming) (CRD1); EC 2.7.8.41
10. CL(14:1(11Z)/16:1(11Z)/16:1(11Z)/18:1(9Z)) => CL(14:1(11Z)/16:1(11Z)/16:1(11Z)/18:1(9Z)) (the change is not specified)
11. CL(14:1(11Z)/16:1(11Z)/16:1(11Z)/18:1(9Z)) => 1-MLCL(0:0/16:0/16:0/16:0); catalyst: lipase Cldp1 (CENPK1137D_3078)
12. 1-MLCL(0:0/16:0/16:0/16:0) => 2-MLCL(16:0/16:0/16:0/0:0)
13. 2-MLCL(16:0/16:0/16:0/0:0) => 2-MLCL(16:0/16:0/16:0/0:0) (the change is not specified)
14. 2-MLCL(16:0/16:0/16:0/0:0) => CL(14:1(11Z)/16:1(11Z)/16:1(11Z)/18:1(9Z)); catalyst: transacylase Taz1p (CENPK1137D_1833)

Proteins:
Glycerol-3-phosphate O-acyltransferase 2 (GPT2, P36148); Glycerol-3-phosphate O-acyltransferase 1 (SCT1, P32784); acyl-CoA:lyso-phospholipid acyltransferase (ALE1, Q08548); Probable 1-acyl-sn-glycerol-3-phosphate acyltransferase (SLC1, P33333); Lipase 4 (TGL4, P36165); Lysophosphatidic acid:oleoyl-CoA acyltransferase 1 (LOA1, Q06508); Lipase 5 (TGL5, Q12043); CDP-diacylglycerol--glycerol-3-phosphate 3-phosphatidyltransferase (PGS1, P25578); Phosphatidate cytidylyltransferase, mitochondrial (TAM41, P53230); Phosphatidylglycerophosphatase GEP4, mitochondrial (GEP4, P38812); Protein UPS1, mitochondrial (UPS1, Q05776); Mitochondrial distribution and morphology protein 34 (MDM34, P53083); Phosphatidate cytidylyltransferase (CDS1, P38221); Mitochondrial distribution and morphology protein 35 (MDM35, O60200); Maintenance of mitochondrial morphology protein 1 (MMM1, P41800); Mitochondrial distribution and morphology protein 10 (MDM10, P18409); Mitochondrial distribution and morphology protein 12 (MDM12, Q92328); Cardiolipin synthase (CMP-forming) (CRD1, Q07560); lipase Cldp1 (CENPK1137D_3078, N1P9W4); transacylase Taz1p (CENPK1137D_1833, N1NWI7)

Metabolites:
(2E)-Hexadecenoyl-CoA; 1-MLCL(0:0/16:0/16:0/16:0); 1-palmitoylglycerol 3-phosphate; 2-MLCL(16:0/16:0/16:0/0:0); CDP-DG(14:1(11Z)/16:1(11Z)); CDP-DG(16:1(11Z)/18:1(9Z)); CL(14:1(11Z)/16:1(11Z)/16:1(11Z)/18:1(9Z)); Coenzyme A; Cytidine monophosphate; Cytidine triphosphate; Glycerol 3-phosphate; Glycerone phosphate; Hydrogen Ion; NADP; NADPH; PA(14:1(11Z)/16:1(11Z)); PG(14:1(11Z)/16:1(11Z)); PGP(14:1(11Z)/16:1(11Z)); Palmityl-CoA; Phosphate; Pyrophosphate; Water

Pathway: Cardiolipin Biosynthesis CL(14:1(11Z)/16:1(11Z)/16:1(11Z)/18:1(9Z)) (SMP0009209, PW010067)